Lipids in an organism or community that the file does not name
Subsystem of R_torques (behzadk/ParaGEM), a genome-scale metabolic model of an organism or community that the file does not name. It holds 11 reactions and 1 gene.
The model file names no subsystems; reactions are grouped by the subsystem or pathway that their identifiers have in BiGG, VMH, KEGG or MetaCyc, so a group may be only a fragment of its pathway.

reaction | equation | compartment | EC | gene rule | PMID
Fatty acid  CoA ligase  Iso C140 | ATP + Coenzyme A + Fatty acid (Iso-C14:0) → AMP + Diphosphate + Iso C140 CoA | cytosol | - | - | -
1 acylglycerol 3 phosphate O acyltransferase | 0.1 Palmitoyl-CoA (n-C16:0CoA) + 0.03 Tetradecanoyl-CoA (n-C14:0CoA) + 0.01 1 Acyl sn glycerol 3 phsophate + 0.07 Iso C170 CoA + 0.17 Anteiso C170 CoA + 0.01 Iso C140 CoA + 0.2 Iso C150 CoA + 0.34 Anteiso C150 CoA + 0.05 Iso C160 CoA + 0.03 Stearyl CoA n C180CoA ⇌ Coenzyme A + 0.01 1 2 diacyl sn glycerol 3 phosphate | cytosol | - | - | -
Phosphatidic acid phosphatase | H2O + 0.01 1 2 diacyl sn glycerol 3 phosphate → Phosphate + 0.01 1 2 diacylglycerol | cytosol | - | - | -
Diacylglycerol kinase | ATP + 0.01 1 2 diacylglycerol → ADP + H+ + 0.01 1 2 diacyl sn glycerol 3 phosphate | cytosol | - | EDK24280_1 | -
UDP glucosyltransferase  diglucosyl | 2 UDPglucose + 0.01 1 2 diacylglycerol → 2 H+ + 2 UDP + 0.01 Diglucosyl 1 2 diacylglycerol | cytosol | - | - | -
Glycerol 3 phosphate O acyltransferase | Glycerol 3-phosphate + 0.1 Palmitoyl-CoA (n-C16:0CoA) + 0.03 Tetradecanoyl-CoA (n-C14:0CoA) + 0.07 Iso C170 CoA + 0.17 Anteiso C170 CoA + 0.01 Iso C140 CoA + 0.2 Iso C150 CoA + 0.34 Anteiso C150 CoA + 0.05 Iso C160 CoA + 0.03 Stearyl CoA n C180CoA → Coenzyme A + 0.01 1 Acyl sn glycerol 3 phsophate | cytosol | - | - | -
Fatty acid  CoA ligase  anteiso C150 | ATP + Coenzyme A + Fatty acid (Anteiso-C15:0) → AMP + Diphosphate + Anteiso C150 CoA | cytosol | - | - | -
Fatty acid  CoA ligase  Iso C150 | ATP + Coenzyme A + Fatty acid (Iso-C15:0) → AMP + Diphosphate + Iso C150 CoA | cytosol | - | - | -
Fatty acid  CoA ligase  Iso C160 | ATP + Coenzyme A + Fatty acid (iso-C16:0) → AMP + Diphosphate + Iso C160 CoA | cytosol | - | - | -
Fatty acid  CoA ligase  anteiso C170 | ATP + Coenzyme A + Fatty acid (Anteiso-C17:0) → AMP + Diphosphate + Anteiso C170 CoA | cytosol | - | - | -
Fatty acid  CoA ligase  Iso C170 | ATP + Coenzyme A + Fatty acid (Iso-C17:0) → AMP + Diphosphate + Iso C170 CoA | cytosol | - | - | -